AGORA2 Escherichia coli DEC7B: Pyrimidine catabolism
Organism: Escherichia coli DEC7B
16 reactions and 18 genes.

1. ATP:2-deoxy-5-hydroxymethylcytidine-5-diphosphate phosphotransferase (2DOHMC5DPT)
   2-Deoxy-5-hydroxymethylcytidine-5-diphosphate + ATP <=> 2-Deoxy-5-hydroxymethylcytidine-5-triphosphate + ADP  (cytosol)
   Genes: WP_000963837.1

2. Cytosine Deaminase (CSND), EC 3.5.4.1
   cytosine + H2O + H+ => Ammonium + uracil  (cytosol)
   Genes: WP_001301240.1 or ECDEC7B_RS21750

3. Pyrimidine-Nucleoside Phosphorylase (Uracil) (PYNP2r), EC 2.4.2.2, 2.4.2.3
   phosphate + Uridine <=> alpha-D-Ribose 1-phosphate + uracil  (cytosol)
   Genes: ECDEC7B_RS04820 or WP_000045177.1

4. dCTP aminohydrolase (dUMP-forming) (DCTPAH)
   dCTP + 2 H2O => dUMP + Ammonium + Diphosphate  (cytosol)
   Genes: WP_000553555.1 or ECDEC7B_RS12880

5. 5-Nucleotidase (dUMP) (NTD1), EC 3.1.3.5, 3.1.3.89
   dUMP + H2O => Deoxyuridine + phosphate  (cytosol)
   Genes: ECDEC7B_RS21080 or ECDEC7B_RS10210

6. Dihydropyrimidinase (5, 6-Dihydrouracil) (DHPM1), EC 3.5.2.2
   5,6-dihydrouracil + H2O => N-carbamoyl-beta-alaninate + H+  (cytosol)
   Genes: ECDEC7B_RS03160

7. Dihydropyrimidinase (Dihydrothymine) (DHPM2), EC 3.5.2.2
   5,6-dihydrothymine + H2O => 3-Ureidoisobutyrate + H+  (cytosol)
   Genes: ECDEC7B_RS03160

8. DUTP Diphosphatase (DUTPDP), EC 3.6.1.-, 3.6.1.23, 3.6.1.9
   dUTP + H2O => dUMP + H+ + Diphosphate  (cytosol)
   Genes: (ECDEC7B_RS05785 or WP_000976070.1) or (WP_001295291.1 or WP_020218966.1 or ECDEC7B_RS08645)

9. 5-Methylcytosine aminohydrolase (MCSNAH1r), EC 3.5.4.1
   5-Methylcytosine + H2O + H+ => Ammonium + Thymine  (cytosol)
   Genes: ECDEC7B_RS21750 or WP_001301240.1

10. Thymidine Phosphorylase (TMDPP), EC 2.4.2.2, 2.4.2.4
   phosphate + Thymidine <=> 2-Deoxy-D-ribose 1-phosphate + Thymine  (cytosol)
   Genes: ECDEC7B_RS02105 or WP_000477828.1

11. 5-Nucleotidase (UMP) (NTD2), EC 3.1.3.5
   H2O + UMP => phosphate + Uridine  (cytosol)
   Genes: ECDEC7B_RS21080

12. 5-Nucleotidase (dCMP) (NTD3), EC 3.1.3.5, 3.1.3.89
   dCMP + H2O => Deoxycytidine + phosphate  (cytosol)
   Genes: ECDEC7B_RS21080

13. Deoxycytidine Deaminase (DCYTD), EC 3.5.4.5
   Deoxycytidine + H2O + H+ => Deoxyuridine + Ammonium  (cytosol)
   Genes: (WP_000553555.1 or ECDEC7B_RS12880) or ECDEC7B_RS20845

14. 5-Nucleotidase (CMP) (NTD4), EC 3.1.3.5, 3.1.3.91
   CMP + H2O => Cytidine + phosphate  (cytosol)
   Genes: ECDEC7B_RS21080

15. Cytidine Deaminase (CYTD), EC 3.5.4.5
   Cytidine + H2O + H+ => Ammonium + Uridine  (cytosol)
   Genes: (WP_000553555.1 or ECDEC7B_RS12880) or ECDEC7B_RS20845

16. 5-Nucleotidase (dTMP) (NTD5), EC 3.1.3.35, 3.1.3.5, 3.1.3.89
   dTMP + H2O => phosphate + Thymidine  (cytosol)
   Genes: ECDEC7B_RS21080